One subsystem of AGORA2 Bacteroides ovatus SD CMC 3f, a genome-scale metabolic model of Bacteroides ovatus SD CMC 3f, version 2.01: 359 reactions and 6 genes (part 2 of 2).

183. M1 Glucuronide beta-glucuronidase  extracellular, periplasmatic
   M1 Glucuronide + H2O → D-glucuronate + Gemfibrozil M1 (4-Ring Hydroxylated Metabolite) + H+  (periplasm)

184. glucuronide-thiomethyl-acetaminophen conjugate beta-glucuronidase
   glucuronide-thiomethyl-acetaminophen conjugate + H2O → D-glucuronate + thiomethyl-conjugate-acetaminophen  (cytosol)
   Genes: 702443.3.3859_56.peg or 702443.3.3875_56.peg

185. glucuronide-thiomethyl-acetaminophen conjugate beta-glucuronidase  extracellular, periplasmatic
   glucuronide-thiomethyl-acetaminophen conjugate + H2O → D-glucuronate + thiomethyl-conjugate-acetaminophen  (periplasm)

186. Heparin Lyase I, extracellular, periplasmatic
   2 H2O + heparan sulfate proteoglycan → Glucosamine 2,6-sulfate + 2 H+ + Heparan sulfate degradation product 1 + Heparan sulfate degradation product 2  (periplasm)

187. H+/K+ Gastric/Non-Gastric P-ATPase And ABC ATPase, periplasmatic, EC 3.6.3.10, 3.6.3.12
   ATP [cytosol] + H2O [cytosol] + potassium [periplasm] → ADP [cytosol] + H+ [periplasm] + potassium [cytosol] + phosphate [cytosol]

188. Hesperetin 3 7-Diglucuronide beta-glucuronidase
   H2O + Hesperetin 3,7-Diglucuronide → D-glucuronate + Hesperetin 7-O-Glucuronide (Aglycone Of Hesperidin)  (cytosol)
   Genes: 702443.3.3859_56.peg or 702443.3.3875_56.peg

189. Hesperetin 7-O-Glucuronide (Aglycone Of Hesperidin) beta-glucuronidase
   H2O + Hesperetin 7-O-Glucuronide (Aglycone Of Hesperidin) → D-glucuronate + Hesperetin  (cytosol)
   Genes: 702443.3.3859_56.peg or 702443.3.3875_56.peg

190. Hesperetin 3 7-Diglucuronide beta-glucuronidase
   H2O + Hesperetin 3,7-Diglucuronide → D-glucuronate + Hesperetin 3-O-Glucuronide (Aglycone Of Hesperidin)  (cytosol)
   Genes: 702443.3.3859_56.peg or 702443.3.3875_56.peg

191. Hesperetin 3-O-Glucuronide (Aglycone Of Hesperidin) beta-glucuronidase
   H2O + Hesperetin 3-O-Glucuronide (Aglycone Of Hesperidin) → D-glucuronate + Hesperetin  (cytosol)
   Genes: 702443.3.3859_56.peg or 702443.3.3875_56.peg

192. Hesperetin 3 7-Diglucuronide beta-glucuronidase  extracellular, periplasmatic
   H2O + Hesperetin 3,7-Diglucuronide → D-glucuronate + Hesperetin 3-O-Glucuronide (Aglycone Of Hesperidin)  (periplasm)

193. Hesperetin 3-O-Glucuronide (Aglycone Of Hesperidin) beta-glucuronidase  extracellular, periplasmatic
   H2O + Hesperetin 3-O-Glucuronide (Aglycone Of Hesperidin) → D-glucuronate + Hesperetin  (periplasm)

194. Hesperetin 3 7-Diglucuronide beta-glucuronidase  extracellular, periplasmatic
   H2O + Hesperetin 3,7-Diglucuronide → D-glucuronate + Hesperetin 7-O-Glucuronide (Aglycone Of Hesperidin)  (periplasm)

195. Hesperetin 7-O-Glucuronide (Aglycone Of Hesperidin) beta-glucuronidase  extracellular, periplasmatic
   H2O + Hesperetin 7-O-Glucuronide (Aglycone Of Hesperidin) → D-glucuronate + Hesperetin  (periplasm)

196. Hesperetin 3-O-Glucuronide 7-Sulfate beta-glucuronidase
   H2O + Hesperetin 3-O-Glucuronide 7-Sulfate → D-glucuronate + H+ + Hesperetin 7-O-Sulfate  (cytosol)
   Genes: 702443.3.3859_56.peg or 702443.3.3875_56.peg

197. Hesperetin 3-O-Glucuronide 7-Sulfate beta-glucuronidase  extracellular, periplasmatic
   H2O + Hesperetin 3-O-Glucuronide 7-Sulfate → D-glucuronate + H+ + Hesperetin 7-O-Sulfate  (periplasm)

198. Hesperetin 7-O-Glucuronide 3-Sulfate beta-glucuronidase
   H2O + Hesperetin 7-O-Glucuronide 3-Sulfate → D-glucuronate + H+ + Hesperetin 3-O-Sulfate  (cytosol)
   Genes: 702443.3.3859_56.peg or 702443.3.3875_56.peg

199. Hesperetin 7-O-Glucuronide 3-Sulfate beta-glucuronidase  extracellular, periplasmatic
   H2O + Hesperetin 7-O-Glucuronide 3-Sulfate → D-glucuronate + H+ + Hesperetin 3-O-Sulfate  (periplasm)

200. ibuprofen acyl glucuronide beta-glucuronidase
   H2O + ibuprofen acyl glucuronide → D-glucuronate + H+ + ibuprofen-S  (cytosol)
   Genes: 702443.3.3859_56.peg or 702443.3.3875_56.peg

201. ibuprofen acyl glucuronide beta-glucuronidase  extracellular, periplasmatic
   H2O + ibuprofen acyl glucuronide → D-glucuronate + H+ + ibuprofen-S  (periplasm)

202. Indomethacin Glucuronide beta-glucuronidase
   H2O + Indomethacin Glucuronide → D-glucuronate + H+ + Indomethacin  (cytosol)
   Genes: 702443.3.3859_56.peg or 702443.3.3875_56.peg

203. Indomethacin Glucuronide beta-glucuronidase  extracellular, periplasmatic
   H2O + Indomethacin Glucuronide → D-glucuronate + H+ + Indomethacin  (periplasm)

204. Indanyl Glucuronide M1 beta-glucuronidase
   H2O + Indanyl Glucuronide M1 → D-glucuronate + H+ + Indinavir  (cytosol)
   Genes: 702443.3.3859_56.peg or 702443.3.3875_56.peg

205. Indanyl Glucuronide M1 beta-glucuronidase  extracellular, periplasmatic
   H2O + Indanyl Glucuronide M1 → D-glucuronate + H+ + Indinavir  (periplasm)

206. Isosorbide 5-Mononitrate 2-Beta-D-Glucuronide beta-glucuronidase
   H2O + Isosorbide 5-Mononitrate 2-Beta-D-Glucuronide → D-glucuronate + Isosorbide 5-Mononitrate  (cytosol)
   Genes: 702443.3.3859_56.peg or 702443.3.3875_56.peg

207. Isosorbide 5-Mononitrate 2-Beta-D-Glucuronide beta-glucuronidase  extracellular, periplasmatic
   H2O + Isosorbide 5-Mononitrate 2-Beta-D-Glucuronide → D-glucuronate + Isosorbide 5-Mononitrate  (periplasm)

208. Beta-2-1 fructan degradation, extracellular, periplasmatic
   2 H2O + Kestose (2 fru, 1 glc inulin-type fructo-oligosaccharide) → 2 D-Fructose + D-glucose  (periplasm)

209. Beta-2-1 fructan degradation, extracellular, periplasmatic
   4 H2O + Kestopentaose (4 fru, 1 glc inulin-type fructo-oligosaccharide) → 4 D-Fructose + D-glucose  (periplasm)

210. Beta-2-1 fructan degradation, extracellular, periplasmatic
   3 H2O + Kestotetraose (3 fru, 1 glc inulin-type fructo-oligosaccharide) → 3 D-Fructose + D-glucose  (periplasm)

211. Ketoprofen Glucuronide beta-glucuronidase
   H2O + Ketoprofen Glucuronide → D-glucuronate + H+ + Ketoprofen (2-(3-Benzoylphenyl)Propionic Acid)  (cytosol)
   Genes: 702443.3.3859_56.peg or 702443.3.3875_56.peg

212. Ketoprofen Glucuronide beta-glucuronidase  extracellular, periplasmatic
   H2O + Ketoprofen Glucuronide → D-glucuronate + H+ + Ketoprofen (2-(3-Benzoylphenyl)Propionic Acid)  (periplasm)

213. Losartan-N1-glucuronide beta-glucuronidase
   H2O + Losartan-N1-glucuronide → D-glucuronate + H+ + Losartan  (cytosol)
   Genes: 702443.3.3859_56.peg or 702443.3.3875_56.peg

214. Losartan-N1-glucuronide beta-glucuronidase  extracellular, periplasmatic
   H2O + Losartan-N1-glucuronide → D-glucuronate + H+ + Losartan  (periplasm)

215. Losartan-M4 (glucuronide derivative) beta-glucuronidase
   H2O + Losartan-M4 (glucuronide derivative) → D-glucuronate + H+ + Losartan-E3174/ losartan-M6  (cytosol)
   Genes: 702443.3.3859_56.peg or 702443.3.3875_56.peg

216. Losartan-M4 (glucuronide derivative) beta-glucuronidase  extracellular, periplasmatic
   H2O + Losartan-M4 (glucuronide derivative) → D-glucuronate + H+ + Losartan-E3174/ losartan-M6  (periplasm)

217. Losartan-N2-glucuronide / Losartan-M7 beta-glucuronidase
   H2O + Losartan-N2-glucuronide / Losartan-M7 → D-glucuronate + H+ + Losartan  (cytosol)
   Genes: 702443.3.3859_56.peg or 702443.3.3875_56.peg

218. Losartan-N2-glucuronide / Losartan-M7 beta-glucuronidase  extracellular, periplasmatic
   H2O + Losartan-N2-glucuronide / Losartan-M7 → D-glucuronate + H+ + Losartan  (periplasm)

219. Alpha-mannan degradation, extracellular, periplasmatic
   139 H2O + Alpha-mannan, yeast, has a MW of about 25000 (PMID: 5461381), equals ~ 140 mannose units. ID according to iMM904 → 140 D-Mannose  (periplasm)

220. Midazolam-glucuronide beta-glucuronidase
   H2O + Midazolam-Glucuronide → D-glucuronate + H+ + Midazolam  (cytosol)
   Genes: 702443.3.3859_56.peg or 702443.3.3875_56.peg

221. Midazolam-glucuronide beta-glucuronidase  extracellular, periplasmatic
   H2O + Midazolam-Glucuronide → D-glucuronate + Midazolam  (periplasm)

222. Midazolam Glucuronide beta-glucuronidase
   H2O + Midazolam Glucuronide → D-glucuronate + Midazolam  (cytosol)
   Genes: 702443.3.3859_56.peg or 702443.3.3875_56.peg

223. Midazolam Glucuronide beta-glucuronidase  extracellular, periplasmatic
   H2O + Midazolam Glucuronide → D-glucuronate + Midazolam  (periplasm)

224. Misonidazole Glucuronide beta-glucuronidase
   H2O + Misonidazole Glucuronide → D-glucuronate + Misonidazole  (cytosol)
   Genes: 702443.3.3859_56.peg or 702443.3.3875_56.peg

225. Misonidazole Glucuronide beta-glucuronidase  extracellular, periplasmatic
   H2O + Misonidazole Glucuronide → D-glucuronate + Misonidazole  (periplasm)

226. Morphine 3-Glucuronide beta-glucuronidase
   H2O + Morphine 3-Glucuronide → D-glucuronate + H+ + Morphine  (cytosol)
   Genes: 702443.3.3859_56.peg or 702443.3.3875_56.peg

227. Morphine 3-Glucuronide beta-glucuronidase  extracellular, periplasmatic
   H2O + Morphine 3-Glucuronide → D-glucuronate + H+ + Morphine  (periplasm)

228. Morphine 6-Glucuronide beta-glucuronidase
   H2O + Morphine 6-Glucuronide → D-glucuronate + H+ + Morphine  (cytosol)
   Genes: 702443.3.3859_56.peg or 702443.3.3875_56.peg

229. Morphine 6-Glucuronide beta-glucuronidase  extracellular, periplasmatic
   H2O + Morphine 6-Glucuronide → D-glucuronate + H+ + Morphine  (periplasm)

230. Metronidazole Beta-D-Glucuronide beta-glucuronidase
   H2O + Metronidazole Beta-D-Glucuronide → D-glucuronate + Metronidazole  (cytosol)
   Genes: 702443.3.3859_56.peg or 702443.3.3875_56.peg

231. Metronidazole Beta-D-Glucuronide beta-glucuronidase  extracellular, periplasmatic
   H2O + Metronidazole Beta-D-Glucuronide → D-glucuronate + Metronidazole  (periplasm)

232. Nisoldipine (M5) Glucuronide beta-glucuronidase
   H2O + Nisoldipine (M5) Glucuronide → D-glucuronate + H+ + Nisoldipine (M5)  (cytosol)
   Genes: 702443.3.3859_56.peg or 702443.3.3875_56.peg

233. Nisoldipine (M5) Glucuronide beta-glucuronidase  extracellular, periplasmatic
   H2O + Nisoldipine (M5) Glucuronide → D-glucuronate + H+ + Nisoldipine (M5)  (periplasm)

234. Norverapamil Glucuronide beta-glucuronidase
   H2O + H+ + Norverapamil Glucuronide → D-glucuronate + Norverapamil  (cytosol)
   Genes: 702443.3.3859_56.peg or 702443.3.3875_56.peg

235. beta-glucuronidase reaction product export Norverapamil, periplasmatic
   Norverapamil [cytosol] → Norverapamil [periplasm]

236. Norverapamil Glucuronide beta-glucuronidase  extracellular, periplasmatic
   H2O + H+ + Norverapamil Glucuronide → D-glucuronate + Norverapamil  (periplasm)

237. Nitrazepam Microbiota nitroreduction
   3 H+ + 3 NADPH + Nitrazepam, Benzalin, Neozepam ⇌ 7-Amino Nitrozepam + 2 H2O + 3 NADP+  (cytosol)
   Genes: 702443.3.4426.peg or 702443.3.4944.peg

238. N-Hydroxylated Phenacetin Glucuronide beta-glucuronidase
   N-Hydroxylated Phenacetin Glucuronide + H2O → N-Hydroxylated Phenacetin + D-glucuronate  (cytosol)
   Genes: 702443.3.3859_56.peg or 702443.3.3875_56.peg

239. N-Hydroxylated Phenacetin Glucuronide beta-glucuronidase  extracellular, periplasmatic
   N-Hydroxylated Phenacetin Glucuronide + H2O → N-Hydroxylated Phenacetin + D-glucuronate  (periplasm)

240. O-Desmethylepigalantamine Glucuronide beta-glucuronidase
   H2O + O-Desmethylepigalantamine Glucuronide → D-glucuronate + O-Desmethylepigalantamine  (cytosol)
   Genes: 702443.3.3859_56.peg or 702443.3.3875_56.peg

241. O-Desmethylepigalantamine Glucuronide beta-glucuronidase  extracellular, periplasmatic
   H2O + O-Desmethylepigalantamine Glucuronide → D-glucuronate + O-Desmethylepigalantamine  (periplasm)

242. O-Desmethylgalantamine Glucuronide beta-glucuronidase
   H2O + O-Desmethylgalantamine Glucuronide → D-glucuronate + O-Desmethylgalantamine  (cytosol)
   Genes: 702443.3.3859_56.peg or 702443.3.3875_56.peg

243. O-Desmethylgalantamine Glucuronide beta-glucuronidase  extracellular, periplasmatic
   H2O + O-Desmethylgalantamine Glucuronide → D-glucuronate + O-Desmethylgalantamine  (periplasm)

244. Etravarine Monohydroxylated Glucuronide (M7) beta-glucuronidase
   H2O + Etravarine Monohydroxylated Glucuronide (M7) → D-glucuronate + H+ + Etravarine Monohydroxylated (M1, M2, M3)  (cytosol)
   Genes: 702443.3.3859_56.peg or 702443.3.3875_56.peg

245. Etravarine Monohydroxylated Glucuronide (M7) beta-glucuronidase  extracellular, periplasmatic
   H2O + Etravarine Monohydroxylated Glucuronide (M7) → D-glucuronate + H+ + Etravarine Monohydroxylated (M1, M2, M3)  (periplasm)

246. Phenobarbital O-Glucuronide beta-glucuronidase
   H2O + Phenobarbital O-Glucuronide → D-glucuronate + P-Hydroxyphenobarbital  (cytosol)
   Genes: 702443.3.3859_56.peg or 702443.3.3875_56.peg

247. Phenobarbital O-Glucuronide beta-glucuronidase  extracellular, periplasmatic
   H2O + Phenobarbital O-Glucuronide → D-glucuronate + P-Hydroxyphenobarbital  (periplasm)

248. 3-(3-Hydroxyphenyl)Propionate Glucuronide beta-glucuronidase
   H2O + 3-(3-Hydroxyphenyl)Propionate Glucuronide → D-glucuronate + p-hydroxyphenylpropionic acid  (cytosol)
   Genes: 702443.3.3859_56.peg or 702443.3.3875_56.peg

249. 3-(3-hydroxyphenyl)propionate glucuronide beta-glucuronidase  extracellular, periplasmatic
   H2O + 3-(3-Hydroxyphenyl)Propionate Glucuronide → D-glucuronate + p-hydroxyphenylpropionic acid  (periplasm)

250. Phenacetin Glucuronide beta-glucuronidase
   H2O + Phenacetin Glucuronide → N-Hydroxylated Phenacetin + D-glucuronate  (cytosol)
   Genes: 702443.3.3859_56.peg or 702443.3.3875_56.peg

251. Phenacetin Glucuronide beta-glucuronidase  extracellular, periplasmatic
   H2O + Phenacetin Glucuronide → N-Hydroxylated Phenacetin + D-glucuronate  (periplasm)

252. Probenecid Acyl Beta-D-Glucuronide beta-glucuronidase
   H2O + Probenecid Acyl Beta-D-Glucuronide → D-glucuronate + H+ + Probenecid  (cytosol)
   Genes: 702443.3.3859_56.peg or 702443.3.3875_56.peg

253. Probenecid Acyl Beta-D-Glucuronide beta-glucuronidase  extracellular, periplasmatic
   H2O + Probenecid Acyl Beta-D-Glucuronide → D-glucuronate + H+ + Probenecid  (periplasm)

254. Prontosil Glucuronide beta-glucuronidase
   H2O + Prontosil Glucuronide → D-glucuronate + Prontosil  (cytosol)
   Genes: 702443.3.3859_56.peg or 702443.3.3875_56.peg

255. Prontosil Glucuronide beta-glucuronidase  extracellular, periplasmatic
   H2O + Prontosil Glucuronide → D-glucuronate + Prontosil  (periplasm)

256. Propranolol Glucuronide beta-glucuronidase
   H2O + Propranolol Glucuronide → D-glucuronate + Propranolol  (cytosol)
   Genes: 702443.3.3859_56.peg or 702443.3.3875_56.peg

257. Propranolol Glucuronide beta-glucuronidase  extracellular, periplasmatic
   H2O + Propranolol Glucuronide → D-glucuronate + Propranolol  (periplasm)

258. Paroxetine Mii Glucuronide beta-glucuronidase
   H2O + Paroxetine Mii Glucuronide → D-glucuronate + H+ + Paroxetine Mii  (cytosol)
   Genes: 702443.3.3859_56.peg or 702443.3.3875_56.peg

259. Paroxetine Mii Glucuronide beta-glucuronidase  extracellular, periplasmatic
   H2O + Paroxetine Mii Glucuronide → D-glucuronate + H+ + Paroxetine Mii  (periplasm)

260. Paroxetine Mi Glucuronide beta-glucuronidase
   H2O + Paroxetine Mi Glucuronide → D-glucuronate + H+ + Paroxetine Mi  (cytosol)
   Genes: 702443.3.3859_56.peg or 702443.3.3875_56.peg

261. Paroxetine Mi Glucuronide beta-glucuronidase  extracellular, periplasmatic
   H2O + Paroxetine Mi Glucuronide → D-glucuronate + H+ + Paroxetine Mi  (periplasm)

262. pitavastatin-glucuronide beta-glucuronidase
   2 H2O + pitavastatin-glucuronide → 2 D-glucuronate + 2 H+ + pitavastatin  (cytosol)
   Genes: 702443.3.3859_56.peg or 702443.3.3875_56.peg

263. pitavastatin-glucuronide beta-glucuronidase  extracellular, periplasmatic
   2 H2O + pitavastatin-glucuronide → 2 D-glucuronate + 2 H+ + pitavastatin  (periplasm)

264. pravastatin glucuronide beta-glucuronidase
   H2O + pravastatin glucuronide → D-glucuronate + pravastatin  (cytosol)
   Genes: 702443.3.3859_56.peg or 702443.3.3875_56.peg

265. pravastatin glucuronide beta-glucuronidase  extracellular, periplasmatic
   H2O + pravastatin glucuronide → D-glucuronate + pravastatin  (periplasm)

266. Pyrimidine-Nucleoside Phosphorylase (Brivudine)
   2 Brivudine + O2 + 2 phosphate → 2 (E)-5-(2-Bromovinyl)Uracil + 2 alpha-D-Ribose 1-phosphate  (cytosol)
   Genes: 702443.3.2266_17.peg

267. Pyrimidine-Nucleoside Phosphorylase (Sorivudine)
   phosphate + Sorivudine → (E)-5-(2-Bromovinyl)Uracil + alpha-D-Ribose 1-phosphate  (cytosol)
   Genes: 702443.3.2266_17.peg

268. Lactam N-Glucuronide Of R406 beta-glucuronidase
   H2O + Lactam N-Glucuronide Of R406 → D-glucuronate + H+ + R406  (cytosol)
   Genes: 702443.3.3859_56.peg or 702443.3.3875_56.peg

269. Lactam N-Glucuronide Of R406 beta-glucuronidase  extracellular, periplasmatic
   H2O + Lactam N-Glucuronide Of R406 → D-glucuronate + H+ + R406  (periplasm)

270. Glucuronide R529 beta-glucuronidase
   H2O + Glucuronide R529 → D-glucuronate + H+ + R529  (cytosol)
   Genes: 702443.3.3859_56.peg or 702443.3.3875_56.peg

271. Glucuronide R529 beta-glucuronidase  extracellular, periplasmatic
   H2O + Glucuronide R529 → D-glucuronate + H+ + R529  (periplasm)

272. Regorafenib-glucuronide beta-glucuronidase
   H2O + regorafenib-N-ß-glucuronide → D-glucuronate + H+ + Regorafenib  (cytosol)
   Genes: 702443.3.3859_56.peg or 702443.3.3875_56.peg

273. Regorafenib-glucuronide beta-glucuronidase  extracellular, periplasmatic
   H2O + regorafenib-N-ß-glucuronide → D-glucuronate + H+ + Regorafenib  (periplasm)

274. Repaglinide Acyl-Beta-D-Glucuronide beta-glucuronidase
   H2O + Repaglinide Acyl-Beta-D-Glucuronide → D-glucuronate + H+ + Repaglinide  (cytosol)
   Genes: 702443.3.3859_56.peg or 702443.3.3875_56.peg

275. Repaglinide Acyl-Beta-D-Glucuronide beta-glucuronidase  extracellular, periplasmatic
   H2O + Repaglinide Acyl-Beta-D-Glucuronide → D-glucuronate + H+ + Repaglinide  (periplasm)

276. SKF 104557 Carbamyl Glucuronide beta-glucuronidase
   H2O + SKF 104557 Carbamyl Glucuronide → CO2 + D-glucuronate + H+ + SKF 104557 (N-Despropyl Ropinirole)  (cytosol)
   Genes: 702443.3.3859_56.peg or 702443.3.3875_56.peg

277. SKF 104557 Carbamyl Glucuronide beta-glucuronidase  extracellular, periplasmatic
   H2O + SKF 104557 Carbamyl Glucuronide → CO2 + D-glucuronate + H+ + SKF 104557 (N-Despropyl Ropinirole)  (periplasm)

278. SKF 96990 Glucuronide beta-glucuronidase
   H2O + SKF 96990 Glucuronide → D-glucuronate + SKF 96990  (cytosol)
   Genes: 702443.3.3859_56.peg or 702443.3.3875_56.peg

279. SKF 96990 Glucuronide beta-glucuronidase  extracellular, periplasmatic
   H2O + SKF 96990 Glucuronide → D-glucuronate + SKF 96990  (periplasm)

280. SKF 89124 Glucuronide beta-glucuronidase
   H2O + SKF 89124 Glucuronide → D-glucuronate + Hydroxy Ropinirole  (cytosol)
   Genes: 702443.3.3859_56.peg or 702443.3.3875_56.peg

281. SKF 89124 Glucuronide beta-glucuronidase  extracellular, periplasmatic
   H2O + SKF 89124 Glucuronide → D-glucuronate + Hydroxy Ropinirole  (periplasm)

282. rosuvastatin-glucuronide beta-glucuronidase
   2 H2O + rosuvastatin-glucuronide → 2 D-glucuronate + 2 H+ + rosuvastatin  (cytosol)
   Genes: 702443.3.3859_56.peg or 702443.3.3875_56.peg

283. rosuvastatin-glucuronide beta-glucuronidase  extracellular, periplasmatic
   2 H2O + rosuvastatin-glucuronide → 2 D-glucuronate + 2 H+ + rosuvastatin  (periplasm)

284. R-6-Hydroxywarfarin Glucuronate beta-glucuronidase
   R-6-Hydroxywarfarin Glucuronate + H2O → R-6-Hydroxywarfarin + D-glucuronate + 2 H+  (cytosol)
   Genes: 702443.3.3859_56.peg or 702443.3.3875_56.peg

285. R-6-Hydroxywarfarin Glucuronate beta-glucuronidase  extracellular, periplasmatic
   R-6-Hydroxywarfarin Glucuronate + H2O → R-6-Hydroxywarfarin + D-glucuronate + 2 H+  (periplasm)

286. R-7-Hydroxy Warfarin Glucuronate beta-glucuronidase
   R-7-Hydroxy Warfarin Glucuronate + H2O → R-7-Hydroxywarfarin + D-glucuronate + 2 H+  (cytosol)
   Genes: 702443.3.3859_56.peg or 702443.3.3875_56.peg

287. R-7-Hydroxy Warfarin Glucuronate beta-glucuronidase  extracellular, periplasmatic
   R-7-Hydroxy Warfarin Glucuronate + H2O → R-7-Hydroxywarfarin + D-glucuronate + 2 H+  (periplasm)

288. R-8-Hydroxywarfarin Glucuronate beta-glucuronidase
   R-8-Hydroxywarfarin Glucuronate + H2O → R-8-Hydroxywarfarin + D-glucuronate + 2 H+  (cytosol)
   Genes: 702443.3.3859_56.peg or 702443.3.3875_56.peg

289. R-8-Hydroxywarfarin Glucuronate beta-glucuronidase  extracellular, periplasmatic
   R-8-Hydroxywarfarin Glucuronate + H2O → R-8-Hydroxywarfarin + D-glucuronate + 2 H+  (periplasm)

290. SCH 488128 beta-glucuronidase
   H2O + SCH 488128 → Ezetimibe + D-glucuronate  (cytosol)
   Genes: 702443.3.3859_56.peg or 702443.3.3875_56.peg

291. SCH 488128 beta-glucuronidase  extracellular, periplasmatic
   H2O + SCH 488128 → Ezetimibe + D-glucuronate  (periplasm)

292. SCH 57871 Glucuronide beta-glucuronidase
   H2O + SCH 57871 Glucuronide → D-glucuronate + SCH 57871  (cytosol)
   Genes: 702443.3.3859_56.peg or 702443.3.3875_56.peg

293. SCH 57871 Glucuronide beta-glucuronidase  extracellular, periplasmatic
   H2O + SCH 57871 Glucuronide → D-glucuronate + SCH 57871  (periplasm)

294. Nw 1689 Acyl Glucuronide beta-glucuronidase
   H2O + Nw 1689 Acyl Glucuronide → D-glucuronate + H+ + Nw 1689 (N-Dealkylated Safinamide)  (cytosol)
   Genes: 702443.3.3859_56.peg or 702443.3.3875_56.peg

295. Nw 1689 Acyl Glucuronide beta-glucuronidase  extracellular, periplasmatic
   H2O + Nw 1689 Acyl Glucuronide → D-glucuronate + H+ + Nw 1689 (N-Dealkylated Safinamide)  (periplasm)

296. Sulfathiazole Glucuronide beta-glucuronidase
   H2O + Sulfathiazole Glucuronide → D-glucuronate + Sulfathiazole  (cytosol)
   Genes: 702443.3.3859_56.peg or 702443.3.3875_56.peg

297. Sulfathiazole Glucuronide beta-glucuronidase  extracellular, periplasmatic
   H2O + Sulfathiazole Glucuronide → D-glucuronate + Sulfathiazole  (periplasm)

298. simvastatin-acyl-glucuronide beta-glucuronidase
   H2O + simvastatin-acyl-glucuronide → D-glucuronate + H+ + simvastatin dihydroxy acid form  (cytosol)
   Genes: 702443.3.3859_56.peg or 702443.3.3875_56.peg

299. simvastatin-acyl-glucuronide beta-glucuronidase  extracellular, periplasmatic
   H2O + simvastatin-acyl-glucuronide → D-glucuronate + H+ + simvastatin dihydroxy acid form  (periplasm)

300. 2-Sulfamoylacetylphenol Glucuronide beta-glucuronidase
   H2O + 2-Sulfamoylacetylphenol Glucuronide → D-glucuronate + H+ + 2-Sulfamoylacetylphenol  (cytosol)
   Genes: 702443.3.3859_56.peg or 702443.3.3875_56.peg

301. 2-Sulfamoylacetylphenol Glucuronide beta-glucuronidase  extracellular, periplasmatic
   H2O + 2-Sulfamoylacetylphenol Glucuronide → D-glucuronate + H+ + 2-Sulfamoylacetylphenol  (periplasm)

302. SN38 glucuronide beta-glucuronidase
   H2O + SN38 glucuronide → D-glucuronate + H+ + SN-38  (cytosol)
   Genes: 702443.3.3859_56.peg or 702443.3.3875_56.peg

303. SN38 glucuronide beta-glucuronidase  extracellular, periplasmatic
   H2O + SN38 glucuronide → D-glucuronate + H+ + SN-38  (periplasm)

304. Sulfinpyrazone Glucuronide beta-glucuronidase
   H2O + Sulfinpyrazone Glucuronide → D-glucuronate + Sulfinpyrazone  (cytosol)
   Genes: 702443.3.3859_56.peg or 702443.3.3875_56.peg

305. Sulfinpyrazone Glucuronide beta-glucuronidase  extracellular, periplasmatic
   H2O + Sulfinpyrazone Glucuronide → D-glucuronate + Sulfinpyrazone  (periplasm)

306. Sulfinpyrazone Sulfone Glucuronide beta-glucuronidase
   H2O + Sulfinpyrazone Sulfone Glucuronide → D-glucuronate + Sulfinpyrazone Sulfone  (cytosol)
   Genes: 702443.3.3859_56.peg or 702443.3.3875_56.peg

307. Sulfinpyrazone Sulfone Glucuronide beta-glucuronidase  extracellular, periplasmatic
   H2O + Sulfinpyrazone Sulfone Glucuronide → D-glucuronate + Sulfinpyrazone Sulfone  (periplasm)

308. Sitagliptin M3 (Ether Glucuronide Conjugate Of A Hydroxylated Derivative) beta-glucuronidase
   H2O + Sitagliptin M3 (Ether Glucuronide Conjugate Of A Hydroxylated Derivative) → D-glucuronate + Sitagliptin  (cytosol)
   Genes: 702443.3.3859_56.peg or 702443.3.3875_56.peg

309. Sitagliptin M3 (Ether Glucuronide Conjugate Of A Hydroxylated Derivative) beta-glucuronidase  extracellular, periplasmatic
   H2O + Sitagliptin M3 (Ether Glucuronide Conjugate Of A Hydroxylated Derivative) → D-glucuronate + Sitagliptin  (periplasm)

310. Sitagliptin M4 (N-Carbomyl Glucuronide Conjugate) beta-glucuronidase
   H2O + H+ + Sitagliptin M4 (N-Carbomyl Glucuronide Conjugate) → CO2 + D-glucuronate + Sitagliptin  (cytosol)
   Genes: 702443.3.3859_56.peg or 702443.3.3875_56.peg

311. Sitagliptin M4 (N-Carbomyl Glucuronide Conjugate) beta-glucuronidase  extracellular, periplasmatic
   H2O + H+ + Sitagliptin M4 (N-Carbomyl Glucuronide Conjugate) → CO2 + D-glucuronate + Sitagliptin  (periplasm)

312. S-4-Hydroxywarfarin Glucuronate beta-glucuronidase
   S-4-Hydroxywarfarin Glucuronate + H2O → S-4-Hydroxywarfarin + D-glucuronate + 2 H+  (cytosol)
   Genes: 702443.3.3859_56.peg or 702443.3.3875_56.peg

313. S-4-Hydroxywarfarin Glucuronate beta-glucuronidase  extracellular, periplasmatic
   S-4-Hydroxywarfarin Glucuronate + H2O → S-4-Hydroxywarfarin + D-glucuronate + 2 H+  (periplasm)

314. S-6-Hydroxywarfarin Glucuronate beta-glucuronidase
   S-6-Hydroxywarfarin Glucuronate + H2O → S-6-Hydroxywarfarin + D-glucuronate + 2 H+  (cytosol)
   Genes: 702443.3.3859_56.peg or 702443.3.3875_56.peg

315. S-6-Hydroxywarfarin Glucuronate beta-glucuronidase  extracellular, periplasmatic
   S-6-Hydroxywarfarin Glucuronate + H2O → S-6-Hydroxywarfarin + D-glucuronate + 2 H+  (periplasm)

316. N-(2-Methyl-3-Chlorophenyl)-Anthranilic Acid beta-glucuronidase
   H2O + N-(2-Methyl-3-Chlorophenyl)-Anthranilic Acid → D-glucuronate + H+ + Tolfenamic Acid  (cytosol)
   Genes: 702443.3.3859_56.peg or 702443.3.3875_56.peg

317. N-(2-Methyl-3-Chlorophenyl)-Anthranilic Acid beta-glucuronidase  extracellular, periplasmatic
   H2O + N-(2-Methyl-3-Chlorophenyl)-Anthranilic Acid → D-glucuronate + H+ + Tolfenamic Acid  (periplasm)

318. Troglitazone Glucuronide beta-glucuronidase
   H2O + Troglitazone Glucuronide → D-glucuronate + Troglitazone  (cytosol)
   Genes: 702443.3.3859_56.peg or 702443.3.3875_56.peg

319. Troglitazone Glucuronide beta-glucuronidase  extracellular, periplasmatic
   H2O + Troglitazone Glucuronide → D-glucuronate + Troglitazone  (periplasm)

320. N-(2-Hydroxymethyl-3-Chlorophenyl)-Anthranilic Acid beta-glucuronidase
   H2O + N-(2-Hydroxymethyl-3-Chlorophenyl)-Anthranilic Acid → D-glucuronate + H+ + Tolfenamic Acid 2  (cytosol)
   Genes: 702443.3.3859_56.peg or 702443.3.3875_56.peg

321. N-(2-Hydroxymethyl-3-Chlorophenyl)-Anthranilic Acid beta-glucuronidase  extracellular, periplasmatic
   H2O + N-(2-Hydroxymethyl-3-Chlorophenyl)-Anthranilic Acid → D-glucuronate + H+ + Tolfenamic Acid 2  (periplasm)

322. N-(2-Hydroxymethyl-3-Chloro-4-Hydroxyphenyl)-Anthranilic Acid beta-glucuronidase
   H2O + N-(2-Hydroxymethyl-3-Chloro-4-Hydroxyphenyl)-Anthranilic Acid → D-glucuronate + H+ + Tolfenamic Acid 2A  (cytosol)
   Genes: 702443.3.3859_56.peg or 702443.3.3875_56.peg

323. N-(2-Hydroxymethyl-3-Chloro-4-Hydroxyphenyl)-Anthranilic Acid beta-glucuronidase  extracellular, periplasmatic
   H2O + N-(2-Hydroxymethyl-3-Chloro-4-Hydroxyphenyl)-Anthranilic Acid → D-glucuronate + H+ + Tolfenamic Acid 2A  (periplasm)

324. N-(2-Formyl-3-Chlorophenyl) Anthranilic Acid beta-glucuronidase
   H2O + N-(2-Formyl-3-Chlorophenyl) Anthranilic Acid → D-glucuronate + H+ + Tolfenamic Acid 3  (cytosol)
   Genes: 702443.3.3859_56.peg or 702443.3.3875_56.peg

325. N-(2-Formyl-3-Chlorophenyl) Anthranilic Acid beta-glucuronidase  extracellular, periplasmatic
   H2O + N-(2-Formyl-3-Chlorophenyl) Anthranilic Acid → D-glucuronate + H+ + Tolfenamic Acid 3  (periplasm)

326. Tolfenamic Acid M4A beta-glucuronidase
   H2O + Tolfenamic Acid M4A → D-glucuronate + H+ + Tolfenamic Acid 1A  (cytosol)
   Genes: 702443.3.3859_56.peg or 702443.3.3875_56.peg

327. Tolfenamic Acid M4A beta-glucuronidase  extracellular, periplasmatic
   H2O + Tolfenamic Acid M4A → D-glucuronate + H+ + Tolfenamic Acid 1A  (periplasm)

328. N-(2-Methyl-3- Chloro-4-Hydroxyphenyl)-Anthranilic Acid beta-glucuronidase
   H2O + N-(2-Methyl-3- Chloro-4-Hydroxyphenyl)-Anthranilic Acid → D-glucuronate + H+ + Tolfenamic Acid 1A  (cytosol)
   Genes: 702443.3.3859_56.peg or 702443.3.3875_56.peg

329. N-(2-Methyl-3- Chloro-4-Hydroxyphenyl)-Anthranilic Acid beta-glucuronidase  extracellular, periplasmatic
   H2O + N-(2-Methyl-3- Chloro-4-Hydroxyphenyl)-Anthranilic Acid → D-glucuronate + H+ + Tolfenamic Acid 1A  (periplasm)

330. Tolfenamic Acid M5A beta-glucuronidase
   H2O + Tolfenamic Acid M5A → D-glucuronate + Tolfenamic Acid 1B  (cytosol)
   Genes: 702443.3.3859_56.peg or 702443.3.3875_56.peg

331. Tolfenamic Acid M5A beta-glucuronidase  extracellular, periplasmatic
   H2O + Tolfenamic Acid M5A → D-glucuronate + Tolfenamic Acid 1B  (periplasm)

332. Tolfenamic Acid M5B beta-glucuronidase
   H2O + Tolfenamic Acid M5B → D-glucuronate + N-(2-Methyl-3-Chloro-5-Hydroxyphenyl)-Anthranilic Acid  (cytosol)
   Genes: 702443.3.3859_56.peg or 702443.3.3875_56.peg

333. N-(2-Methyl-3-Chloro-5-Hydroxyphenyl)-Anthranilic Acid beta-glucuronidase
   H2O + N-(2-Methyl-3-Chloro-5-Hydroxyphenyl)-Anthranilic Acid → D-glucuronate + H+ + Tolfenamic Acid 1B  (cytosol)
   Genes: 702443.3.3859_56.peg or 702443.3.3875_56.peg

334. Tolfenamic Acid M5B beta-glucuronidase  extracellular, periplasmatic
   H2O + Tolfenamic Acid M5B → D-glucuronate + N-(2-Methyl-3-Chloro-5-Hydroxyphenyl)-Anthranilic Acid  (periplasm)

335. N-(2-Methyl-3-Chloro-5-Hydroxyphenyl)-Anthranilic Acid beta-glucuronidase  extracellular, periplasmatic
   H2O + N-(2-Methyl-3-Chloro-5-Hydroxyphenyl)-Anthranilic Acid → D-glucuronate + H+ + Tolfenamic Acid 1B  (periplasm)

336. N-(2-Carboxy-3-Chlorophenyl)-Anthranilic Acid beta-glucuronidase
   H2O + N-(2-Carboxy-3-Chlorophenyl)-Anthranilic Acid → D-glucuronate + H+ + Tolfenamic Acid 4  (cytosol)
   Genes: 702443.3.3859_56.peg or 702443.3.3875_56.peg

337. N-(2-Carboxy-3-Chlorophenyl)-Anthranilic Acid beta-glucuronidase  extracellular, periplasmatic
   H2O + N-(2-Carboxy-3-Chlorophenyl)-Anthranilic Acid → D-glucuronate + H+ + Tolfenamic Acid 4  (periplasm)

338. N-(2-Methyl-3-Chloro-4-Metoxyphenyl)-Anthranilic Acid beta-glucuronidase
   H2O + N-(2-Methyl-3-Chloro-4-Metoxyphenyl)-Anthranilic Acid → D-glucuronate + H+ + Tolfenamic Acid 1X  (cytosol)
   Genes: 702443.3.3859_56.peg or 702443.3.3875_56.peg

339. N-(2-Methyl-3-Chloro-4-Metoxyphenyl)-Anthranilic Acid beta-glucuronidase  extracellular, periplasmatic
   H2O + N-(2-Methyl-3-Chloro-4-Metoxyphenyl)-Anthranilic Acid → D-glucuronate + H+ + Tolfenamic Acid 1X  (periplasm)

340. Telmisartan Glucuronide beta-glucuronidase
   H2O + Telmisartan Glucuronide → D-glucuronate + H+ + Telmisartan  (cytosol)
   Genes: 702443.3.3859_56.peg or 702443.3.3875_56.peg

341. Telmisartan Glucuronide beta-glucuronidase  extracellular, periplasmatic
   H2O + Telmisartan Glucuronide → D-glucuronate + H+ + Telmisartan  (periplasm)

342. Tolcapone N-Acetyl Amino Glucuronide beta-glucuronidase
   H2O + Tolcapone N-Acetyl Amino Glucuronide → D-glucuronate + Tolcapone N-Acetyl Amino Metabolite  (cytosol)
   Genes: 702443.3.3859_56.peg or 702443.3.3875_56.peg

343. Tolcapone N-Acetyl Amino Glucuronide beta-glucuronidase  extracellular, periplasmatic
   H2O + Tolcapone N-Acetyl Amino Glucuronide → D-glucuronate + Tolcapone N-Acetyl Amino Metabolite  (periplasm)

344. Tolcapone Amine Glucuronide beta-glucuronidase
   H2O + Tolcapone Amine Glucuronide → D-glucuronate + Tolcapone Amine Derivative  (cytosol)
   Genes: 702443.3.3859_56.peg or 702443.3.3875_56.peg

345. Tolcapone Amine Glucuronide beta-glucuronidase  extracellular, periplasmatic
   H2O + Tolcapone Amine Glucuronide → D-glucuronate + Tolcapone Amine Derivative  (periplasm)

346. Tolcapone 3-Beta-D-Glucuronide beta-glucuronidase
   H2O + Tolcapone 3-Beta-D-Glucuronide → D-glucuronate + Tolcapone  (cytosol)
   Genes: 702443.3.3859_56.peg or 702443.3.3875_56.peg

347. Tolcapone 3-Beta-D-Glucuronide beta-glucuronidase  extracellular, periplasmatic
   H2O + Tolcapone 3-Beta-D-Glucuronide → D-glucuronate + Tolcapone  (periplasm)

348. Tempol 1-O-Glucuronide And 4-O-Glucoside beta-glucuronidase
   H2O + Tempol 1-O-Glucuronide And 4-O-Glucoside → D-glucuronate + H+ + Tempol 4-O-Glucoside  (cytosol)
   Genes: 702443.3.3859_56.peg or 702443.3.3875_56.peg

349. Tempol 1-O-Glucuronide And 4-O-Glucoside beta-glucuronidase  extracellular, periplasmatic
   H2O + Tempol 1-O-Glucuronide And 4-O-Glucoside → D-glucuronate + H+ + Tempol 4-O-Glucoside  (periplasm)

350. Tempol 4-O-Glucuronide beta-glucuronidase
   H2O + Tempol 4-O-Glucuronide → D-glucuronate + H+ + Tempol Hydroxylamine  (cytosol)
   Genes: 702443.3.3859_56.peg or 702443.3.3875_56.peg

351. Tempol 4-O-Glucuronide beta-glucuronidase  extracellular, periplasmatic
   H2O + Tempol 4-O-Glucuronide → D-glucuronate + H+ + Tempol Hydroxylamine  (periplasm)

352. thiomethyl-sulphoxide-acetaminophen-glucuronide beta-glucuronidase
   H2O + thiomethyl-sulphoxide-acetaminophen-glucuronide → D-glucuronate + thiomethyl-sulphoxide-conjugate-acetaminophen  (cytosol)
   Genes: 702443.3.3859_56.peg or 702443.3.3875_56.peg

353. thiomethyl-sulphoxide-acetaminophen-glucuronide beta-glucuronidase  extracellular, periplasmatic
   H2O + thiomethyl-sulphoxide-acetaminophen-glucuronide → D-glucuronate + thiomethyl-sulphoxide-conjugate-acetaminophen  (periplasm)

354. Xylan degradation, assumed extracellular, periplasmatic
   527 H2O + Oat spelt xylan → 528 aldehydo-D-xylose  (periplasm)

355. Xyluglucan degradation, gut microbiota specific, periplasmatic
   1133 H2O + Xyloglucan → 6 L-arabinose + 60 L-fucose + 108 D-Galactose + 600 D-glucose + 360 aldehydo-D-xylose  (periplasm)

356. Eltrombopag M3 (Glucuronide Conjugate) beta-glucuronidase
   2 S-Adenosyl-L-homocysteine + Eltrombopag M3 (Glucuronide Conjugate) + 4 H+ + 2 NADH → 2 S-Adenosyl-L-methionine + D-glucuronate + 2 NAD+ + Sb-611855 (Intermediate Of M3)  (cytosol)
   Genes: 702443.3.3859_56.peg or 702443.3.3875_56.peg

357. glucuronide-conjugate of 3-methoxy-acetaminophen beta-glucuronidase
   S-Adenosyl-L-methionine + glucuronide-conjugate of 3-methoxy-acetaminophen + H2O → 3-methoxy-acetaminophen + S-Adenosyl-L-homocysteine + D-glucuronate + H+  (cytosol)
   Genes: 702443.3.3859_56.peg or 702443.3.3875_56.peg

358. Eltrombopag M3 (Glucuronide Conjugate) beta-glucuronidase  extracellular, periplasmatic
   2 S-Adenosyl-L-homocysteine [cytosol] + Eltrombopag M3 (Glucuronide Conjugate) [periplasm] + 4 H+ [cytosol] + 2 NADH [cytosol] → 2 S-Adenosyl-L-methionine [cytosol] + D-glucuronate [periplasm] + 2 NAD+ [cytosol] + Sb-611855 (Intermediate Of M3) [periplasm]

359. glucuronide-conjugate of 3-methoxy-acetaminophen beta-glucuronidase  extracellular, periplasmatic
   S-Adenosyl-L-methionine [cytosol] + glucuronide-conjugate of 3-methoxy-acetaminophen [periplasm] + H2O [periplasm] → 3-methoxy-acetaminophen [periplasm] + S-Adenosyl-L-homocysteine [cytosol] + D-glucuronate [periplasm] + H+ [periplasm]

Subsystem: Drug metabolism